A KEGG organism pathway
Organism: Halosimplex pelagicum (Prokaryotes > Archaea > Methanobacteriota > Halosimplex) (part 1 of 2)
Derived from the reference map by orthology, which does not show that the pathway is active here.

## Reaction sequence 1
1. 5-Amino-6-(1-D-ribitylamino)uracil <=> 5-Amino-5-(4-hydroxybenzyl)-6-(D-ribitylimino)-5,6-dihydrouracil. 5-Amino-6-(1-D-ribitylamino)uracil + L-Tyrosine + S-Adenosyl-L-methionine <=> 5-Amino-5-(4-hydroxybenzyl)-6-(D-ribitylimino)-5,6-dihydrouracil + Iminoglycine + L-Methionine + 5'-Deoxyadenosine (R12161, EC 2.5.1.147). Catalysed by 5-amino-6-(D-ribitylamino)uracil---L-tyrosine 4-hydroxyphenyl transferase: cofH (HZS54_05045).
2. 5-Amino-5-(4-hydroxybenzyl)-6-(D-ribitylimino)-5,6-dihydrouracil <=> 7,8-Didemethyl-8-hydroxy-5-deazariboflavin. 5-Amino-5-(4-hydroxybenzyl)-6-(D-ribitylimino)-5,6-dihydrouracil + S-Adenosyl-L-methionine <=> 7,8-Didemethyl-8-hydroxy-5-deazariboflavin + Ammonia + L-Methionine + 5'-Deoxyadenosine (R12162, EC 4.3.1.32). Catalysed by 7,8-didemethyl-8-hydroxy-5-deazariboflavin synthase: cofG (HZS54_07640).
3. New starting compound: (2S)-2-Phospholactate <=> (2S)-Lactyl-2-diphospho-5'-guanosine. (2S)-2-Phospholactate + GTP <=> (2S)-Lactyl-2-diphospho-5'-guanosine + Diphosphate (R09397, EC 2.7.7.68). Catalysed by 2-phospho-L-lactate/phosphoenolpyruvate guanylyltransferase: cofC (HZS54_07645).
4. (2S)-Lactyl-2-diphospho-5'-guanosine + 7,8-Didemethyl-8-hydroxy-5-deazariboflavin <=> Coenzyme F420-0. 7,8-Didemethyl-8-hydroxy-5-deazariboflavin + (2S)-Lactyl-2-diphospho-5'-guanosine <=> Coenzyme F420-0 + GMP (R09398, EC 2.7.8.28). Catalysed by LPPG:FO 2-phospho-L-lactate transferase: HZS54_24170.
5. Coenzyme F420-0 <=> Coenzyme F420-1. Coenzyme F420-0 + GTP + L-Glutamate <=> Coenzyme F420-1 + GDP + Orthophosphate (R09399, EC 6.3.2.31). Catalysed by coenzyme F420-0:L-glutamate ligase / coenzyme F420-1:gamma-L-glutamate ligase: HZS54_01600.
6. Coenzyme F420-1 <=> Coenzyme F420. Coenzyme F420-1 + GTP + L-Glutamate <=> Coenzyme F420 + GDP + Orthophosphate (R09400, EC 6.3.2.34). Catalysed by coenzyme F420-0:L-glutamate ligase / coenzyme F420-1:gamma-L-glutamate ligase: HZS54_01600.

## Reaction sequence 2
1. D-Gluconic acid <=> 2-Dehydro-3-deoxy-D-gluconate. D-Gluconic acid <=> 2-Dehydro-3-deoxy-D-gluconate + H2O (R01538, EC 4.2.1.140). Catalysed by gluconate/galactonate dehydratase: HZS54_02460, HZS54_19125.
2. 2-Dehydro-3-deoxy-D-gluconate <=> 2-Dehydro-3-deoxy-6-phospho-D-gluconate. ATP + 2-Dehydro-3-deoxy-D-gluconate <=> ADP + 2-Dehydro-3-deoxy-6-phospho-D-gluconate (R01541, EC 2.7.1.178, 2.7.1.45). Catalysed by 2-dehydro-3-deoxygluconokinase: HZS54_19260, HZS54_25345.
3. 2-Dehydro-3-deoxy-6-phospho-D-gluconate <=> D-Glyceraldehyde 3-phosphate + Pyruvate (R05605, EC 4.1.2.14, 4.1.2.55). Catalysed by 2-dehydro-3-deoxyphosphogluconate aldolase / (4S)-4-hydroxy-2-oxoglutarate aldolase: HZS54_07400.
4. D-Glyceraldehyde 3-phosphate <=> 3-Phospho-D-glyceroyl phosphate. D-Glyceraldehyde 3-phosphate + Orthophosphate + NAD+ <=> 3-Phospho-D-glyceroyl phosphate + NADH + H+ (R01061, EC 1.2.1.12, 1.2.1.59). Catalysed by glyceraldehyde 3-phosphate dehydrogenase (phosphorylating): gap (HZS54_25110); glyceraldehyde-3-phosphate dehydrogenase (NAD(P)+) (phosphorylating): HZS54_25145. Alternatively: D-Glyceraldehyde 3-phosphate + Orthophosphate + NADP+ <=> 3-Phospho-D-glyceroyl phosphate + NADPH + H+ (R01063, EC 1.2.1.59). Catalysed by glyceraldehyde-3-phosphate dehydrogenase (NAD(P)+) (phosphorylating): HZS54_25145.
5. 3-Phospho-D-glyceroyl phosphate <=> 3-Phospho-D-glycerate. ATP + 3-Phospho-D-glycerate <=> ADP + 3-Phospho-D-glyceroyl phosphate (R01512, EC 2.7.2.3). Catalysed by phosphoglycerate kinase: HZS54_25125.

## Reaction sequence 3
1. Nitrate <=> Nitrite. Nitrite + Acceptor + H2O <=> Nitrate + Reduced acceptor (R00798, EC 1.7.99.-). Catalysed by nitrate reductase / nitrite oxidoreductase, alpha subunit: HZS54_15595, HZS54_15630; nitrate reductase / nitrite oxidoreductase, beta subunit: HZS54_15590, HZS54_15635; assimilatory nitrate reductase catalytic subunit: HZS54_01865.
2. Nitrite <=> Ammonia. Ammonia + 2 H2O + 6 Oxidized ferredoxin <=> Nitrite + 6 Reduced ferredoxin + 6 H+ (R00790, EC 1.7.7.1). Catalysed by ferredoxin-nitrite reductase: HZS54_01850, HZS54_04965, HZS54_07465.

## Reaction sequence 4
1. Phosphoenolpyruvate + CO2 <=> Oxaloacetate. Orthophosphate + Oxaloacetate <=> H2O + Phosphoenolpyruvate + CO2 (R00345, EC 4.1.1.31). Catalysed by phosphoenolpyruvate carboxylase: ppc (HZS54_19205).
2. Oxaloacetate <=> (S)-Malate. (S)-Malate + NAD+ <=> Oxaloacetate + NADH + H+ (R00342, EC 1.1.1.37). Catalysed by malate dehydrogenase: HZS54_03735.

## Reaction sequence 5 (genes listed for only part of it)
1. Oxaloacetate + Acetyl-CoA <=> Citrate. Citrate + CoA <=> Acetyl-CoA + H2O + Oxaloacetate (R00351, EC 2.3.3.1, 2.3.3.5). Catalysed by citrate synthase: HZS54_15080; 2-methylcitrate synthase: HZS54_04010.
2. Citrate <=> cis-Aconitate. Citrate <=> cis-Aconitate + H2O (R01325, EC 4.2.1.3). Catalysed by aconitate hydratase A / 2-methylisocitrate dehydratase: HZS54_00490.
3. cis-Aconitate <=> Isocitrate. Isocitrate <=> cis-Aconitate + H2O (R01900, EC 4.2.1.3). Catalysed by aconitate hydratase A / 2-methylisocitrate dehydratase: HZS54_00490.
4. Isocitrate <=> Oxalosuccinate. Isocitrate + NADP+ <=> Oxalosuccinate + NADPH + H+ (R01899, EC 1.1.1.42). Catalysed by isocitrate dehydrogenase: icd (HZS54_01375).
5. Oxalosuccinate <=> 2-Oxoglutarate. Oxalosuccinate <=> 2-Oxoglutarate + CO2 (R00268, EC 1.1.1.42). Catalysed by isocitrate dehydrogenase: icd.
6. 2-Oxoglutarate <=> L-Glutamate. L-Glutamate + NADP+ + H2O <=> 2-Oxoglutarate + Ammonia + NADPH + H+ (R00248, EC 1.4.1.3). Catalysed by glutamate dehydrogenase (NAD(P)+): HZS54_09410, HZS54_10820, HZS54_12715, HZS54_14005, HZS54_21235.
7. L-Glutamate <=> L-threo-3-Methylaspartate. L-threo-3-Methylaspartate <=> L-Glutamate (R00262, EC 5.4.99.1). Catalysed by methylaspartate mutase sigma subunit: HZS54_23505; methylaspartate mutase epsilon subunit: HZS54_23500.
8. L-threo-3-Methylaspartate <=> Mesaconate. L-threo-3-Methylaspartate <=> Mesaconate + Ammonia (R03696, EC 4.3.1.2). Catalysed by methylaspartate ammonia-lyase: HZS54_23495.
9. Mesaconate <=> 2-Methylfumaryl-CoA. Succinyl-CoA + Mesaconate <=> Succinate + 2-Methylfumaryl-CoA (R10904, EC 2.8.3.26). Catalysed by succinyl-CoA:mesaconate CoA transferase: HZS54_23510.
10. 2-Methylfumaryl-CoA <=> L-erythro-3-Methylmalyl-CoA. L-erythro-3-Methylmalyl-CoA <=> 2-Methylfumaryl-CoA + H2O (R05076, EC 4.2.1.148). Catalysed by 2-methylfumaryl-CoA hydratase: HZS54_23490.
11. L-erythro-3-Methylmalyl-CoA <=> Glyoxylate. Propanoyl-CoA + Glyoxylate <=> L-erythro-3-Methylmalyl-CoA (R00934, EC 4.1.3.24). Catalysed by beta-methylmalyl-CoA/(S)-malyl-CoA lyase: HZS54_23485.
12. Glyoxylate + Acetyl-CoA <=> L-Malyl-CoA. Reaction R00473. No gene is listed for this step.
13. L-Malyl-CoA <=> (S)-Malate. Reaction R10612. No gene is listed for this step.
14. (S)-Malate <=> Oxaloacetate. Reaction R00342 (HZS54_03735), as in step 2 of reaction sequence 4.

## Reaction sequence 6 (genes listed for only part of it)
1. Acetyl-CoA <=> Pyruvate. 2 Reduced ferredoxin + Acetyl-CoA + CO2 + 2 H+ <=> 2 Oxidized ferredoxin + Pyruvate + CoA (R01196, EC 1.2.7.1, 1.2.7.11). Catalysed by pyruvate ferredoxin oxidoreductase alpha subunit: HZS54_14380; pyruvate ferredoxin oxidoreductase beta subunit: HZS54_14385; 2-oxoglutarate/2-oxoacid ferredoxin oxidoreductase subunit alpha: HZS54_22305; 2-oxoglutarate/2-oxoacid ferredoxin oxidoreductase subunit beta: HZS54_22300.
2. Pyruvate <=> Phosphoenolpyruvate. ATP + Pyruvate + H2O <=> AMP + Phosphoenolpyruvate + Orthophosphate (R00199, EC 2.7.9.2). Catalysed by pyruvate, water dikinase: ppsA (HZS54_09950).
3. Phosphoenolpyruvate <=> Oxaloacetate. Reaction R00345 (ppc), as in step 1 of reaction sequence 4.
4. Oxaloacetate <=> (S)-Malate. Reaction R00342 (HZS54_03735), as in step 2 of reaction sequence 4.
5. (S)-Malate <=> Fumarate. (S)-Malate <=> Fumarate + H2O (R01082, EC 4.2.1.2). Catalysed by fumarate hydratase, class II: HZS54_00810.
6. Fumarate <=> Succinate. Quinone + Succinate <=> Hydroquinone + Fumarate (R02164, EC 1.3.5.1). Catalysed by succinate dehydrogenase flavoprotein subunit: HZS54_21255; succinate dehydrogenase iron-sulfur subunit: HZS54_21260; succinate dehydrogenase cytochrome b subunit: sdhC (HZS54_21270); succinate dehydrogenase membrane anchor subunit: HZS54_21265.
7. Succinate <=> Succinyl-CoA. ATP + Succinate + CoA <=> ADP + Orthophosphate + Succinyl-CoA (R00405, EC 6.2.1.5). Catalysed by succinyl-CoA synthetase alpha subunit: sucD (HZS54_15135); succinyl-CoA synthetase beta subunit: sucC (HZS54_15130).
8. Succinyl-CoA <=> 2-Oxoglutarate. 2 Reduced ferredoxin + Succinyl-CoA + CO2 + 2 H+ <=> 2 Oxidized ferredoxin + 2-Oxoglutarate + CoA (R01197, EC 1.2.7.11, 1.2.7.3). Catalysed by 2-oxoglutarate/2-oxoacid ferredoxin oxidoreductase subunit alpha: HZS54_22305; 2-oxoglutarate/2-oxoacid ferredoxin oxidoreductase subunit beta: HZS54_22300.
9. 2-Oxoglutarate <=> Isocitrate. Isocitrate + NADP+ <=> 2-Oxoglutarate + CO2 + NADPH + H+ (R00267, EC 1.1.1.42). Catalysed by isocitrate dehydrogenase: icd.
10. Isocitrate <=> cis-Aconitate. Reaction R01900 (HZS54_00490), as in step 3 of reaction sequence 5.
11. cis-Aconitate <=> Citrate. Reaction R01325 (HZS54_00490), as in step 2 of reaction sequence 5.
12. Citrate <=> (3S)-Citryl-CoA. Reaction R01322. No gene is listed for this step.
13. (3S)-Citryl-CoA <=> Oxaloacetate + Acetyl-CoA. Reaction R00354. No gene is listed for this step.

## Reaction sequence 7 (genes listed for only part of it)
1. Acetyl-CoA <=> Pyruvate. Reaction R01196 (HZS54_14380, HZS54_14385, HZS54_22305, HZS54_22300), as in step 1 of reaction sequence 6.
2. Pyruvate <=> Phosphoenolpyruvate. Reaction R00199 (ppsA), as in step 2 of reaction sequence 6.
3. Phosphoenolpyruvate <=> Oxaloacetate. Reaction R00345 (ppc), as in step 1 of reaction sequence 4.
4. Oxaloacetate <=> (S)-Malate. Reaction R00342 (HZS54_03735), as in step 2 of reaction sequence 4.
5. (S)-Malate <=> Fumarate. Reaction R01082 (HZS54_00810), as in step 5 of reaction sequence 6.
6. Fumarate <=> Succinate. Reaction R02164 (HZS54_21255, HZS54_21260, sdhC, HZS54_21265), as in step 6 of reaction sequence 6.
7. Succinate <=> Succinyl-CoA. Reaction R00405 (sucD, sucC), as in step 7 of reaction sequence 6.
8. Succinyl-CoA <=> Succinate semialdehyde. Reaction R09280. No gene is listed for this step.
9. Succinate semialdehyde <=> 4-Hydroxybutanoic acid. Reaction R09281. No gene is listed for this step.
10. 4-Hydroxybutanoic acid <=> 4-Hydroxybutyryl-CoA. Reaction R09279. No gene is listed for this step.
11. 4-Hydroxybutyryl-CoA <=> Crotonoyl-CoA. Reaction R10782. No gene is listed for this step.
12. Crotonoyl-CoA <=> (S)-3-Hydroxybutanoyl-CoA. (S)-3-Hydroxybutanoyl-CoA <=> Crotonoyl-CoA + H2O (R03026, EC 4.2.1.17). Catalysed by enoyl-CoA hydratase / 3-hydroxyacyl-CoA dehydrogenase: HZS54_21310.
13. (S)-3-Hydroxybutanoyl-CoA <=> Acetoacetyl-CoA. (S)-3-Hydroxybutanoyl-CoA + NAD+ <=> Acetoacetyl-CoA + NADH + H+ (R01975, EC 1.1.1.35). Catalysed by enoyl-CoA hydratase / 3-hydroxyacyl-CoA dehydrogenase: HZS54_21310.
14. Acetoacetyl-CoA <=> Acetyl-CoA. 2 Acetyl-CoA <=> CoA + Acetoacetyl-CoA (R00238, EC 2.3.1.16, 2.3.1.9). Catalysed by acetyl-CoA C-acetyltransferase: HZS54_13595, HZS54_18640, HZS54_23355; acetyl-CoA acyltransferase: HZS54_24905.

## Reaction sequence 8
1. Nitrate <=> Nitrite. Reaction R00798 (HZS54_15595, HZS54_15630, HZS54_15590, HZS54_15635, HZS54_01865), as in step 1 of reaction sequence 3.
2. Nitrite <=> Nitric oxide. Nitric oxide + H2O + Ferricytochrome c <=> Nitrite + Ferrocytochrome c + H+ (R00783, EC 1.7.2.1). Catalysed by nitrite reductase (NO-forming): nirK (HZS54_04105). Alternatively: Nitric oxide + H2O + Oxidized azurin <=> Nitrite + Reduced azurin + H+ (R00785, EC 1.7.2.1). Catalysed by nitrite reductase (NO-forming): nirK.
3. Nitric oxide <=> Nitrous oxide. 2 Nitric oxide + 2 Ferrocytochrome c + 2 H+ <=> Nitrous oxide + 2 Ferricytochrome c + H2O (R00294, EC 1.7.2.5). Catalysed by nitric oxide reductase subunit B: HZS54_24475.
4. Nitrous oxide <=> Nitrogen. Nitrogen + 2 Ferricytochrome c + H2O <=> Nitrous oxide + 2 Ferrocytochrome c + 2 H+ (R02804, EC 1.7.2.4). Catalysed by nitrous-oxide reductase: HZS54_21460.

## Reaction sequence 9 (genes listed for only part of it)
1. D-Galacturonate <=> D-Tagaturonate (R01983, EC 5.3.1.12). Catalysed by glucuronate isomerase: uxaC (HZS54_19455).
2. D-Tagaturonate <=> D-Altronate. Reaction R02555. No gene is listed for this step.
3. D-Altronate <=> 2-Dehydro-3-deoxy-D-gluconate. D-Altronate <=> 2-Dehydro-3-deoxy-D-gluconate + H2O (R01540, EC 4.2.1.7). Catalysed by altronate dehydratase small subunit: HZS54_22635; altronate dehydratase large subunit: HZS54_22630, HZS54_22640.
4. 2-Dehydro-3-deoxy-D-gluconate <=> 2-Dehydro-3-deoxy-6-phospho-D-gluconate. Reaction R01541 (HZS54_19260, HZS54_25345), as in step 2 of reaction sequence 2.
5. 2-Dehydro-3-deoxy-6-phospho-D-gluconate <=> Pyruvate + D-Glyceraldehyde 3-phosphate. Reaction R05605 (HZS54_07400), as in step 3 of reaction sequence 2.

## Reaction sequence 10 (genes listed for only part of it)
1. beta-D-Glucose 6-phosphate <=> D-Glucono-1,5-lactone 6-phosphate. beta-D-Glucose 6-phosphate + NAD+ <=> D-Glucono-1,5-lactone 6-phosphate + NADH + H+ (R10907, EC 1.1.1.388). Catalysed by NAD+ dependent glucose-6-phosphate dehydrogenase: HZS54_00365, HZS54_10485, HZS54_25135.
2. D-Glucono-1,5-lactone 6-phosphate <=> 6-Phospho-D-gluconate. Reaction R02035. No gene is listed for this step.
3. 6-Phospho-D-gluconate <=> D-Ribulose 5-phosphate. 6-Phospho-D-gluconate + NADP+ <=> D-Ribulose 5-phosphate + CO2 + NADPH + H+ (R01528, EC 1.1.1.44). Catalysed by 6-phosphogluconate dehydrogenase: gnd (HZS54_07150). Alternatively: 6-Phospho-D-gluconate + NAD+ <=> D-Ribulose 5-phosphate + CO2 + NADH + H+ (R10221, EC 1.1.1.343). Catalysed by 6-phosphogluconate dehydrogenase: gnd.

## Further reactions
* Acetyl-CoA <=> Malonyl-CoA. ATP + Acetyl-CoA + HCO3- <=> ADP + Orthophosphate + Malonyl-CoA (R00742, EC 6.4.1.2). Catalysed by acetyl-CoA/propionyl-CoA/long-chain acyl-CoA carboxylase, biotin carboxylase, biotin carboxyl carrier protein: HZS54_22175; acetyl-CoA/propionyl-CoA carboxylase carboxyl transferase subunit: HZS54_18650, HZS54_22140; acetyl-CoA/propionyl-CoA carboxylase, PccX subunit: HZS54_18645.
* Propanoyl-CoA <=> (S)-Methylmalonyl-CoA. ATP + Propanoyl-CoA + HCO3- <=> ADP + Orthophosphate + (S)-Methylmalonyl-CoA (R01859, EC 6.4.1.3). Catalysed by acetyl-CoA/propionyl-CoA/long-chain acyl-CoA carboxylase, biotin carboxylase, biotin carboxyl carrier protein: HZS54_22175; acetyl-CoA/propionyl-CoA carboxylase carboxyl transferase subunit: HZS54_18650, HZS54_22140; acetyl-CoA/propionyl-CoA carboxylase, PccX subunit: HZS54_18645.
* (S)-Methylmalonyl-CoA <=> (R)-Methylmalonyl-CoA. (R)-Methylmalonyl-CoA <=> (S)-Methylmalonyl-CoA (R02765, EC 5.1.99.1). Catalysed by methylmalonyl-CoA/ethylmalonyl-CoA epimerase: mce (HZS54_20840).
* (R)-Methylmalonyl-CoA <=> Succinyl-CoA (R00833, EC 5.4.99.2). Catalysed by methylmalonyl-CoA mutase, N-terminal domain: HZS54_14430, HZS54_20835; methylmalonyl-CoA mutase, C-terminal domain: HZS54_13575.
* Catechol <=> 2-Hydroxymuconate semialdehyde. Catechol + Oxygen <=> 2-Hydroxymuconate semialdehyde (R00816, EC 1.13.11.2). Catalysed by catechol 2,3-dioxygenase: HZS54_24675.
* 4-Hydroxy-2-oxopentanoate <=> Pyruvate + Acetaldehyde. Acetaldehyde + Pyruvate <=> 4-Hydroxy-2-oxopentanoate (R00750, EC 4.1.3.39). Catalysed by 4-hydroxy 2-oxovalerate aldolase: HZS54_13875.
* 4-Methylcatechol <=> 2-Hydroxy-5-methyl-cis,cis-muconic semialdehyde. 4-Methylcatechol + Oxygen <=> 2-Hydroxy-5-methyl-cis,cis-muconic semialdehyde (R05295, EC 1.13.11.2). Catalysed by catechol 2,3-dioxygenase: HZS54_24675.
* (R)-3-Hydroxybutanoyl-CoA <=> Crotonoyl-CoA. (R)-3-Hydroxybutanoyl-CoA <=> Crotonoyl-CoA + H2O (R03027, EC 4.2.1.55). Catalysed by 3-hydroxybutyryl-CoA dehydratase: HZS54_07765.
* (2S)-Ethylmalonyl-CoA <=> (2R)-Ethylmalonyl-CoA (R09979, EC 5.1.99.1). Catalysed by methylmalonyl-CoA/ethylmalonyl-CoA epimerase: mce.
* D-Glyceraldehyde 3-phosphate <=> Glycerone phosphate (R01015, EC 5.3.1.1). Catalysed by triosephosphate isomerase (TIM): tpiA (HZS54_18250).
* D-Glyceraldehyde 3-phosphate + Glycerone phosphate <=> D-Fructose 1,6-bisphosphate. D-Fructose 1,6-bisphosphate <=> Glycerone phosphate + D-Glyceraldehyde 3-phosphate (R01068, EC 4.1.2.13). Catalysed by fructose-bisphosphate aldolase, class I: HZS54_13745; fructose-bisphosphate aldolase / 2-amino-3,7-dideoxy-D-threo-hept-6-ulosonate synthase: HZS54_13385.
* D-Fructose 1,6-bisphosphate <=> D-Fructose 6-phosphate. D-Fructose 1,6-bisphosphate + H2O <=> D-Fructose 6-phosphate + Orthophosphate (R00762, EC 3.1.3.11). Catalysed by fructose-1,6-bisphosphatase I: HZS54_13750.
* D-Erythrose 4-phosphate + Glycerone phosphate <=> Sedoheptulose 1,7-bisphosphate. Sedoheptulose 1,7-bisphosphate <=> Glycerone phosphate + D-Erythrose 4-phosphate (R01829, EC 4.1.2.13). Catalysed by fructose-bisphosphate aldolase, class I: HZS54_13745.
* D-Ribose 5-phosphate <=> D-Ribulose 5-phosphate (R01056, EC 5.3.1.6). Catalysed by ribose 5-phosphate isomerase A: rpiA (HZS54_00170).
* 5-Oxopentanoate <=> Glutarate. 5-Oxopentanoate + NAD+ + H2O <=> Glutarate + NADH + H+ (R02401, EC 1.2.1.20). Catalysed by succinate-semialdehyde dehydrogenase / glutarate-semialdehyde dehydrogenase: HZS54_19600.
* Glutaryl-CoA <=> Crotonoyl-CoA. Glutaryl-CoA + Electron-transferring flavoprotein <=> Crotonoyl-CoA + Reduced electron-transferring flavoprotein + CO2 (R02488, EC 1.3.8.6). Catalysed by glutaryl-CoA dehydrogenase: HZS54_01805.
* Glycine <=> L-Serine. 5,10-Methylenetetrahydrofolate + Glycine + H2O <=> Tetrahydrofolate + L-Serine (R00945, EC 2.1.2.1). Catalysed by glycine hydroxymethyltransferase: HZS54_21860.
* 2-Phospho-D-glycerate <=> Phosphoenolpyruvate. 2-Phospho-D-glycerate <=> Phosphoenolpyruvate + H2O (R00658, EC 4.2.1.11). Catalysed by enolase 1/2/3: eno (HZS54_23220).
* D-Fructose 6-phosphate <=> alpha-D-Glucose 6-phosphate. alpha-D-Glucose 6-phosphate <=> D-Fructose 6-phosphate (R13199, EC 5.3.1.9). Catalysed by glucose-6-phosphate isomerase: HZS54_05200.
* alpha-D-Glucose 6-phosphate <=> beta-D-Glucose 6-phosphate (R02739, EC 5.3.1.9). Catalysed by glucose-6-phosphate isomerase: HZS54_05200.
* Phenylacetyl-CoA <=> 2-(1,2-Epoxy-1,2-dihydrophenyl)acetyl-CoA. Phenylacetyl-CoA + Oxygen + NADPH + H+ <=> 2-(1,2-Epoxy-1,2-dihydrophenyl)acetyl-CoA + H2O + NADP+ (R09838, EC 1.14.13.149). Catalysed by ring-1,2-phenylacetyl-CoA epoxidase subunit PaaA: paaA (HZS54_22045); ring-1,2-phenylacetyl-CoA epoxidase subunit PaaB: HZS54_22050; ring-1,2-phenylacetyl-CoA epoxidase subunit PaaC: paaC (HZS54_22055).
* (3S)-3-Hydroxyadipyl-CoA <=> 3-Oxoadipyl-CoA. (3S)-3-Hydroxyadipyl-CoA + NAD+ <=> 3-Oxoadipyl-CoA + NADH + H+ (R06941, EC 1.1.1.157). Catalysed by 3-hydroxybutyryl-CoA dehydrogenase: HZS54_13740, HZS54_20850.
* 3-Oxoadipyl-CoA <=> Succinyl-CoA. Succinyl-CoA + Acetyl-CoA <=> CoA + 3-Oxoadipyl-CoA (R00829, EC 2.3.1.16). Catalysed by acetyl-CoA acyltransferase: HZS54_24905.
* 5-Formyl-5,6,7,8-tetrahydromethanopterin <=> 5,10-Methenyltetrahydromethanopterin. 5,10-Methenyltetrahydromethanopterin + H2O <=> 5-Formyl-5,6,7,8-tetrahydromethanopterin + H+ (R03464, EC 3.5.4.27). Catalysed by methenyltetrahydromethanopterin cyclohydrolase: HZS54_16640.
* 5,10-Methylenetetrahydromethanopterin <=> 5-Methyl-5,6,7,8-tetrahydromethanopterin. 5,10-Methylenetetrahydromethanopterin + Reduced coenzyme F420 <=> 5-Methyl-5,6,7,8-tetrahydromethanopterin + Coenzyme F420 (R04464, EC 1.5.98.2). Catalysed by 5,10-methylenetetrahydromethanopterin reductase: HZS54_01595.
* Acetate <=> Acetyl-CoA. ATP + Acetate + CoA <=> AMP + Diphosphate + Acetyl-CoA (R00235, EC 6.2.1.1). Catalysed by acetyl-CoA synthetase: HZS54_14480, acs (HZS54_14490), HZS54_22555.
* 10-Formyltetrahydrofolate <=> 5,10-Methenyltetrahydrofolate. 5,10-Methenyltetrahydrofolate + H2O <=> 10-Formyltetrahydrofolate + H+ (R01655, EC 3.5.4.9). Catalysed by methylenetetrahydrofolate dehydrogenase (NADP+) / methenyltetrahydrofolate cyclohydrolase: folD (HZS54_21005).
* 5,10-Methenyltetrahydrofolate <=> 5,10-Methylenetetrahydrofolate. 5,10-Methylenetetrahydrofolate + NADP+ <=> 5,10-Methenyltetrahydrofolate + NADPH (R01220, EC 1.5.1.5). Catalysed by methylenetetrahydrofolate dehydrogenase (NADP+) / methenyltetrahydrofolate cyclohydrolase: folD.
* (2R)-O-Phospho-3-sulfolactate <=> (2R)-3-Sulfolactate. (2R)-O-Phospho-3-sulfolactate + H2O <=> (2R)-3-Sulfolactate + Orthophosphate (R05789, EC 3.1.3.71). Catalysed by 2-phosphosulfolactate phosphatase: HZS54_04420.
* (2R)-3-Sulfolactate <=> 3-Sulfopyruvate. (2R)-3-Sulfolactate + NAD+ <=> 3-Sulfopyruvate + NADH + H+ (R07136, EC 1.1.1.37). Catalysed by malate dehydrogenase: HZS54_03735.
* D-Galactonate <=> 2-Dehydro-3-deoxy-D-galactonate. D-Galactonate <=> 2-Dehydro-3-deoxy-D-galactonate + H2O (R03033, EC 4.2.1.140, 4.2.1.6). Catalysed by galactonate dehydratase: dgoD (HZS54_10525), HZS54_25425; gluconate/galactonate dehydratase: HZS54_02460, HZS54_19125.

The pathway described above: Microbial metabolism in diverse environments - Halosimplex pelagicum
KEGG pathway hpel01120
Class: Pathway map
